Lactobacillus rhamnosus strain BPL5 (Tjmoutinho/Lactobacillus): Pyruvate metabolism
Organism: Lacticaseibacillus rhamnosus
10 reactions and 19 genes.
The model file names no subsystems; reactions are grouped by the subsystem or pathway that their identifiers have in BiGG, VMH, KEGG or MetaCyc, so a group may be only a fragment of its pathway.

1. (R)-Lactate:ferricytochrome-c 2-oxidoreductase, EC 1.1.2.4
   2 Cytochrome c3+ + D-Lactate <=> Pyruvate + 2 H+ + 2 Cytochrome c2+  (cytosol)
   Genes: 47715_._130_._peg_._2094 or 47715_._130_._peg_._34

2. Pyruvate:oxygen 2-oxidoreductase (phosphorylating), EC 1.2.3.3
   O2 + Phosphate + Pyruvate + H+ => CO2 + H2O2 + Acetylphosphate  (cytosol)
   Genes: 47715_._130_._peg_._370 or 47715_._130_._peg_._50

3. (R)-Lactate:NAD+ oxidoreductase, EC 1.1.1.28
   NAD + D-Lactate <=> NADH + Pyruvate + H+  (cytosol)
   Genes: (47715_._130_._peg_._2094 or 47715_._130_._peg_._34) or (47715_._130_._peg_._2094 or 47715_._130_._peg_._34)

4. (S)-Lactate:ferricytochrome-c 2-oxidoreductase, EC 1.1.2.3
   2 Cytochrome c3+ + L-Lactate <=> Pyruvate + 2 H+ + 2 Cytochrome c2+  (cytosol)
   Genes: 47715_._130_._peg_._1655 or 47715_._130_._peg_._2591 or 47715_._130_._peg_._2662 or 47715_._130_._peg_._851

5. ATP:pyruvate,phosphate phosphotransferase, EC 2.7.9.1
   ATP + Phosphate + Pyruvate <=> PPi + AMP + Phosphoenolpyruvate + 2 H+  (cytosol)
   Genes: 47715_._130_._peg_._2841

6. Acetyl-CoA:formate C-acetyltransferase, EC 2.3.1.54
   Acetyl-CoA + Formate <=> CoA + Pyruvate  (cytosol)
   Genes: 47715_._130_._peg_._752 or 47715_._130_._peg_._751

7. oxaloacetate carboxy-lyase (pyruvate-forming), EC 1.1.1.38, 1.1.1.40, 4.1.1.112
   Oxaloacetate + H+ => CO2 + Pyruvate  (cytosol)
   Genes: 47715_._130_._peg_._296 or 47715_._130_._peg_._288 or 47715_._130_._peg_._289 or 47715_._130_._peg_._673

8. (S)-malate:NAD+ oxidoreductase (decarboxylating), EC 1.1.1.38, 1.1.1.39
   NAD + L-Malate => NADH + CO2 + Pyruvate  (cytosol)
   Genes: 47715_._130_._peg_._1538

9. (S)-Malate:NADP+ oxidoreductase(oxaloacetate-decarboxylating), EC 1.1.1.40
   NADP + L-Malate => NADPH + CO2 + Pyruvate  (cytosol)
   Genes: 47715_._130_._peg_._2315

10. (S)-lactate acetaldehyde-lyase (formate-forming), EC 4.1.2.36
   L-Lactate <=> Formate + Acetaldehyde  (cytosol)
   Genes: 47715_._130_._peg_._1948 or 47715_._130_._peg_._2244